glucose and glucose-1-phosphate degradation in an organism or community that the file does not name
Subsystem of SRR22360824_bin.10 (ParkinsonLab/Chicken_microbiome), a genome-scale metabolic model of an organism or community that the file does not name. It holds 5 reactions and 1 gene.

reaction | equation | compartment | EC | gene rule | PMID
alpha-D-Glucose 1-phosphate 1,6-phosphomutase | Glucose-1-phosphate <=> D-glucose-6-phosphate | cytosol | 5.4.2.2, 2.7.5.1 | k141_53185_35_1609 | -
D-Ribose 1,5-phosphomutase | Ribose 1-phosphate <=> ribose-5-phosphate | cytosol | 5.4.2.2, 2.7.5.1 | k141_53185_35_1609 | -
alpha-D-Hexose 1-phosphate 1,6-phosphomutase | alpha-D-Hexose 1-phosphate <=> alpha-D-Hexose 6-phosphate | cytosol | 5.4.2.2, 2.7.5.1 | k141_53185_35_1609 | -
alpha-D-glucose 1,6-phosphomutase | Glucose-1-phosphate <=> beta-D-Glucose 6-phosphate | cytosol | 5.4.2.2, 2.7.5.1 | k141_53185_35_1609 | -
D-Ribose 1,5-phosphomutase | Ribose 1-phosphate <=> alpha-D-Ribose 5-phosphate | cytosol | 5.4.2.2, 2.7.5.1 | k141_53185_35_1609 | -